Murein Recycling in an organism or community that the file does not name
Subsystem of GCF_001406695.1 (pascalaldo/bigg_models_data), a genome-scale metabolic model of an organism or community that the file does not name. It holds 27 reactions and 11 genes.
The model file names no subsystems; reactions are grouped by the subsystem or pathway that their identifiers have in BiGG, VMH, KEGG or MetaCyc, so a group may be only a fragment of its pathway.

reaction | equation | compartment | EC | gene rule | PMID
D-alanine-D-alanine dipeptidase | D-Alanyl-D-alanine + H2O -> 2 D-Alanine | cytosol | 3.4.13.22 | CLOINNGCF_001406695_16465 | -
L-alanyl-gamma-L-glutamate peptidase | L-alanine-L-glutamate + H2O -> L-Alanine + L-Glutamate | cytosol | 3.4.13.18 | CLOINNGCF_001406695_16450 | -
Murein D,D-endopeptidase (murein5px4p) (periplasm) | H2O + Two disacharide linked murein units, pentapeptide crosslinked tetrapeptide (A2pm->D-ala) (middle of chain) -> Two linked disacharide pentapeptide and tetrapeptide murein units (uncrosslinked, middle of chain) | periplasm | - | CLOINNGCF_001406695_02340 or CLOINNGCF_001406695_14945 | -
Murein D,D-endopeptidase (murein4px4px4p) (periplasm) | H2O + Three disacharide linked murein units (tetrapeptide crosslinked tetrapeptide (A2pm->D-ala) & tetrapeptide corsslinked tetrapeptide (A2pm->D-ala)) (middle of chain) -> Three disacharide linked murein units (tetrapeptide crosslinked tetrapeptide (A2pm->D-ala), one uncrosslinked tetrapaptide) (middle of chain) | periplasm | - | CLOINNGCF_001406695_02340 or CLOINNGCF_001406695_14945 | -
Murein lytic transglycosylase (murein4px4p4p) (periplasm) | Three disacharide linked murein units (tetrapeptide crosslinked tetrapeptide (A2pm->D-ala), one uncrosslinked tetrapaptide) (middle of chain) -> N-Acetyl-D-glucosamine(anhydrous)N-Acetylmuramyl-tetrapeptide + Two disacharide linked murein units, tetrapeptide corsslinked tetrapeptide (A2pm->D-ala) (middle of chain) | periplasm | - | - | -
N-Acetyl-D-glucosamine(anhydrous)N-Acetylmuramyl-tetrapeptide amidase (periplasm) | N-Acetyl-D-glucosamine(anhydrous)N-Acetylmuramyl-tetrapeptide + H2O -> L-alanine-D-glutamate-meso-2,6-diaminoheptanedioate-D-alanine + N-Acetyl-D-glucosamine(anhydrous)N-Acetylmuramic acid | periplasm | - | CLOINNGCF_001406695_12460 | -
Tetrapeptide (LalaDgluMdapDala) transport via ABC system (periplasm) | L-alanine-D-glutamate-meso-2,6-diaminoheptanedioate-D-alanine [periplasm] + ATP [cytosol] + H2O [cytosol] -> L-alanine-D-glutamate-meso-2,6-diaminoheptanedioate-D-alanine [cytosol] + ADP [cytosol] + H+ [cytosol] + Phosphate [cytosol] | several | - | CLOINNGCF_001406695_17175 or (CLOINNGCF_001406695_17905 and CLOINNGCF_001406695_17910 and CLOINNGCF_001406695_17920) or (CLOINNGCF_001406695_09415 and CLOINNGCF_001406695_17905 and CLOINNGCF_001406695_17910 and CLOINNGCF_001406695_17920) | -
UDP-N-acetylmuramate:L-alanyl-gamma-D-glutamyl-meso-diaminopimelate-D-alanine ligase | L-alanine-D-glutamate-meso-2,6-diaminoheptanedioate-D-alanine + ATP + UDP-N-acetylmuramate -> ADP + H+ + Phosphate + UDP-N-acetylmuramoyl-L-alanyl-D-gamma-glutamyl-meso-2,6-diaminopimelate-D-alanine | cytosol | - | - | -
UDP-N-acetylmuramoyl-L-alanyl-D-gamma-glutamyl-meso-2,6-diaminopimelate-D-alanine L,D-carboxypeptidase | H2O + UDP-N-acetylmuramoyl-L-alanyl-D-gamma-glutamyl-meso-2,6-diaminopimelate-D-alanine -> D-Alanine + UDP-N-acetylmuramoyl-L-alanyl-D-gamma-glutamyl-meso-2,6-diaminopimelate | cytosol | - | - | -
GlcNAc-anhMurNAc tetrapeptide transport in via proton symport (periplasm) | N-Acetyl-D-glucosamine(anhydrous)N-Acetylmuramyl-tetrapeptide [periplasm] + H+ [periplasm] -> N-Acetyl-D-glucosamine(anhydrous)N-Acetylmuramyl-tetrapeptide [cytosol] + H+ [cytosol] | several | - | - | -
N-Acetyl-D-glucosamine(anhydrous)N-Acetylmuramyl-tetrapeptide amidase | N-Acetyl-D-glucosamine(anhydrous)N-Acetylmuramyl-tetrapeptide + H2O -> L-alanine-D-glutamate-meso-2,6-diaminoheptanedioate-D-alanine + N-Acetyl-D-glucosamine(anhydrous)N-Acetylmuramic acid | cytosol | - | CLOINNGCF_001406695_12460 | -
N-Acetyl-D-glucosamine(anhydrous)N-Acetylmuramyl beta -1,4-N-acetylglucosaminidase | N-Acetyl-D-glucosamine(anhydrous)N-Acetylmuramic acid + H2O -> N-Acetyl-D-glucosamine + 1,6-anhydrous-N-Acetylmuramate | cytosol | - | - | -
N-acetylglucosamine kinase | N-Acetyl-D-glucosamine + ATP -> N-Acetyl-D-glucosamine 6-phosphate + ADP + H+ | cytosol | 2.7.1.59 | CLOINNGCF_001406695_01985 | -
1,6-anhydrous-N-Acetylmuramate kinase | 1,6-anhydrous-N-Acetylmuramate + ATP + H2O -> N-acetylmuramate 6-phosphate + ADP + H+ | cytosol | - | - | -
N-Acetyl-D-glucosamine(anhydrous)N-Acetylmuramyl-tetrapeptide L,D-carboxypeptidase | N-Acetyl-D-glucosamine(anhydrous)N-Acetylmuramyl-tetrapeptide + H2O -> D-Alanine + N-Acetyl-D-glucosamine(anhydrous)N-Acetylmuramyl-tripeptide | cytosol | - | - | -
N-Acetyl-D-glucosamine(anhydrous)N-Acetylmuramyl-tripeptide amidase | N-Acetyl-D-glucosamine(anhydrous)N-Acetylmuramyl-tripeptide + H2O -> L-alanine-D-glutamate-meso-2,6-diaminoheptanedioate + N-Acetyl-D-glucosamine(anhydrous)N-Acetylmuramic acid | cytosol | - | CLOINNGCF_001406695_12460 | -
UDP-N-acetylmuramate:L-alanyl-gamma-D-glutamyl-meso-diaminopimelate ligase | L-alanine-D-glutamate-meso-2,6-diaminoheptanedioate + ATP + UDP-N-acetylmuramate -> ADP + H+ + Phosphate + UDP-N-acetylmuramoyl-L-alanyl-D-gamma-glutamyl-meso-2,6-diaminopimelate | cytosol | - | - | -
N-Acetyl-D-glucosamine(anhydrous)N-Acetylmuramyl-tetrapeptide beta -1,4-N-acetylglucosaminidase | N-Acetyl-D-glucosamine(anhydrous)N-Acetylmuramyl-tetrapeptide + H2O -> N-Acetyl-D-glucosamine + 1,6-anhydrous-N-Acetylmuramyl-tetrapeptide | cytosol | - | - | -
Anhydrous-N-Acetylmuramyl-tetrapeptide amidase | 1,6-anhydrous-N-Acetylmuramyl-tetrapeptide + H2O -> L-alanine-D-glutamate-meso-2,6-diaminoheptanedioate-D-alanine + 1,6-anhydrous-N-Acetylmuramate | cytosol | - | CLOINNGCF_001406695_12460 | -
Anhydrous-N-Acetylmuramyl-tetrapeptide L,D-carboxypeptidase | 1,6-anhydrous-N-Acetylmuramyl-tetrapeptide + H2O -> D-Alanine + 1,6-anhydrous-N-Acetylmuramyl-tripeptide | cytosol | - | - | -
Anhydrous-N-Acetylmuramyl-tripeptide amidase | 1,6-anhydrous-N-Acetylmuramyl-tripeptide + H2O -> L-alanine-D-glutamate-meso-2,6-diaminoheptanedioate + 1,6-anhydrous-N-Acetylmuramate | cytosol | - | CLOINNGCF_001406695_12460 | -
Murein D,D-endopeptidase (murein4px4p) (periplasm) | H2O + Two disacharide linked murein units, tetrapeptide corsslinked tetrapeptide (A2pm->D-ala) (middle of chain) -> Two linked disacharide tetrapeptide murein units (uncrosslinked, middle of chain) | periplasm | - | CLOINNGCF_001406695_02340 or CLOINNGCF_001406695_14945 | -
Murein lytic transglycosylase (murein4p4p) (periplasm) | Two linked disacharide tetrapeptide murein units (uncrosslinked, middle of chain) -> 2 N-Acetyl-D-glucosamine(anhydrous)N-Acetylmuramyl-tetrapeptide | periplasm | - | - | -
Murein L,D-endopeptidase (murein5px3p) (periplasm) | H2O + Two disacharide linked murein units, pentapeptide corsslinked tripeptide (A2pm->A2pm) (middle of chain) -> Two linked disacharide pentapeptide and tripeptide murein units (uncrosslinked, middle of chain) | periplasm | - | - | -
Murein lytic transglycosylase (murein4p3p) (periplasm) | Two linked disacharide tetrapeptide and tripeptide murein units (uncrosslinked, middle of chain) -> N-Acetyl-D-glucosamine(anhydrous)N-Acetylmuramyl-tripeptide + N-Acetyl-D-glucosamine(anhydrous)N-Acetylmuramyl-tetrapeptide | periplasm | - | - | -
N-Acetyl-D-glucosamine(anhydrous)N-Acetylmuramyl-tripeptide amidase (periplasm) | N-Acetyl-D-glucosamine(anhydrous)N-Acetylmuramyl-tripeptide + H2O -> L-alanine-D-glutamate-meso-2,6-diaminoheptanedioate + N-Acetyl-D-glucosamine(anhydrous)N-Acetylmuramic acid | periplasm | - | CLOINNGCF_001406695_12460 | -
Tripeptide (LalaDgluMdap) transport via ABC system (periplasm) | L-alanine-D-glutamate-meso-2,6-diaminoheptanedioate [periplasm] + ATP [cytosol] + H2O [cytosol] -> L-alanine-D-glutamate-meso-2,6-diaminoheptanedioate [cytosol] + ADP [cytosol] + H+ [cytosol] + Phosphate [cytosol] | several | - | CLOINNGCF_001406695_17175 or (CLOINNGCF_001406695_17905 and CLOINNGCF_001406695_17910 and CLOINNGCF_001406695_17920) or (CLOINNGCF_001406695_09415 and CLOINNGCF_001406695_17905 and CLOINNGCF_001406695_17910 and CLOINNGCF_001406695_17920) | -